Core_model_1_0_0_alpha (Subasree514/Flux_Simulations): Calvin-Benson-Bassham cycle
Organism: an organism or community that the file does not name
18 reactions.

reaction | equation | compartment | EC | gene rule | PMID
F16ALDOLASE-RXN:Fructose-bisphosphate aldolase | FRUCTOSE-16-DIPHOSPHATE ⇌ DIHYDROXY-ACETONE-PHOSPHATE + Glyceraldehyde3-phosphate | cytoplasm | 4.1.2.13 | - | -
TRIOSEPISOMERIZATION-RXN:Triosephosphate isomerase | Glyceraldehyde3-phosphate ⇌ DIHYDROXY-ACETONE-PHOSPHATE | cytoplasm | 5.3.1.1 | - | -
F16ALDOLASE-RXN:Fructose-bisphosphate aldolase | FRUCTOSE-16-DIPHOSPHATE ⇌ Glyceraldehyde3-phosphate + DIHYDROXY-ACETONE-PHOSPHATE | plastid | 4.1.2.13 | - | -
SEDOBISALDOL-RXN:NIL | ERYTHROSE-4P + DIHYDROXY-ACETONE-PHOSPHATE → D-SEDOHEPTULOSE-1-7-P2 | plastid | 4.1.2.- | - | -
SEDOHEPTULOSE-BISPHOSPHATASE-RXN:Sedoheptulose-bisphosphatase | H2O + D-SEDOHEPTULOSE-1-7-P2 → Pi + D-SEDOHEPTULOSE-7-P | plastid | 3.1.3.37 | - | -
1TRANSKETO-RXN:Transketolase | Glyceraldehyde3-phosphate + D-SEDOHEPTULOSE-7-P ⇌ XYLULOSE-5-PHOSPHATE + RIBOSE_5P | plastid | 2.2.1.1 | - | -
RIB5PISOM-RXN:Ribose 5-phosphate epimerase | RIBOSE_5P ⇌ RIBULOSE-5P | plastid | 5.3.1.6 | - | -
PHOSPHORIBULOKINASE-RXN:Phosphoribulokinase | RIBULOSE-5P + ATP → D-RIBULOSE-15-P2 + ADP + H+ | plastid | 2.7.1.19 | - | -
RIBULOSE-BISPHOSPHATE-CARBOXYLASE-RXN:Ribulose-bisphosphate carboxylase | CARBON-DIOXIDE + D-RIBULOSE-15-P2 + H2O → 2 H+ + 2 3-Phosphoglycerate | plastid | 4.1.1.39 | - | -
PHOSGLYPHOS-RXN:Phosphoglycerate kinase | ATP + 3-Phosphoglycerate ⇌ 1,3-Bisphospho-D-glycerate + ADP | plastid | 2.7.2.3 | - | -
1.2.1.13-RXN:Glyceraldehyde-3-phosphate dehydrogenase (NADP+) (phosphorylating) | H+ + 1,3-Bisphospho-D-glycerate + NADPH → Glyceraldehyde3-phosphate + NADP + Pi | plastid | 1.2.1.13 | - | -
2TRANSKETO-RXN:Transketolase | XYLULOSE-5-PHOSPHATE + ERYTHROSE-4P ⇌ FRUCTOSE-6P + Glyceraldehyde3-phosphate | plastid | 2.2.1.1 | - | -
TRIOSEPISOMERIZATION-RXN:Triosephosphate isomerase | Glyceraldehyde3-phosphate ⇌ DIHYDROXY-ACETONE-PHOSPHATE | plastid | 5.3.1.1 | - | -
RIBULP3EPIM-RXN:ribulose phosphate 3-epimerase | RIBULOSE-5P ⇌ XYLULOSE-5-PHOSPHATE | plastid | 5.1.3.1 | - | -
F16BDEPHOS-RXN:Fructose-bisphosphatase | FRUCTOSE-16-DIPHOSPHATE + H2O → FRUCTOSE-6P + Pi | cytoplasm | 3.1.3.11 | - | -
F16BDEPHOS-RXN:Fructose-bisphosphatase | FRUCTOSE-16-DIPHOSPHATE + H2O → Pi + FRUCTOSE-6P | plastid | 3.1.3.11 | - | -
PHOSGLYPHOS-RXN:Phosphoglycerate kinase | 3-Phosphoglycerate + ATP ⇌ ADP + 1,3-Bisphospho-D-glycerate | cytoplasm | 2.7.2.3 | - | -
RIBULP3EPIM-RXN:ribulose phosphate 3-epimerase | RIBULOSE-5P ⇌ XYLULOSE-5-PHOSPHATE | cytoplasm | 5.1.3.1 | - | -